Path2Models BMID000000140250: Pentose phosphate pathway
Organism: Bacillus anthracis str. Sterne
28 reactions and 29 genes.
The model assigns no subsystems; reactions are grouped by the KEGG pathway of their KEGG reaction, so a group may be only a fragment of its pathway. Arrows are two-way because the pipeline did not curate directions.

1. D-fructose-1,6-bisphosphate D-glyceraldehyde-3-phosphate-lyase (glycerone-phosphate-forming), EC 4.1.2.13
   D-fructofuranose 1,6-bisphosphate(4-) <-> D-glyceraldehyde 3-phosphate + glycerone phosphate  (intracellular)
   Genes: BAS2337 or BAS5184
   KEGG R01068, R01070

2. D-glyceraldehyde 3-phosphate:NADP+ oxidoreductase, EC 1.2.1.9
   H2O + NADP(+) + D-glyceraldehyde 3-phosphate <-> 2 H(+) + 3-phospho-D-glycerate + NADPH  (intracellular)
   Genes: BAS0808
   KEGG R01058

3. 2-deoxy-D-ribose-5-phosphate acetaldehyde-lyase (D-glyceraldehyde-3-phosphate-forming), EC 4.1.2.4
   D-glyceraldehyde 3-phosphate + acetaldehyde <-> 2-deoxy-D-ribofuranose 5-phosphate(2-)  (intracellular)
   Genes: BAS1754
   KEGG R01066

4. R02750, EC 2.7.1.15
   H(+) + 2-deoxy-D-ribofuranose 5-phosphate(2-) + ADP <-> ATP + Deoxyribose  (intracellular)
   Genes: BAS0632
   KEGG R02750

5. 2-deoxy-D-ribose 1-phosphate 1,5-phosphomutase, EC 5.4.2.7
   2-deoxy-alpha-D-ribose 1-phosphate(2-) <-> 2-deoxy-D-ribofuranose 5-phosphate(2-)  (intracellular)
   Genes: BAS3997
   KEGG R02749

6. Sedoheptulose-7-phosphate:D-glyceraldehyde-3-phosphate glycolaldehyde transferase, EC 2.2.1.1
   sedoheptulose 7-phosphate(2-) + D-glyceraldehyde 3-phosphate <-> D-xylulose 5-phosphate(2-) + D-ribose 5-phosphate  (intracellular)
   Genes: BAS3181 or BAS3470
   KEGG R01641

7. ATP:D-ribose-5-phosphate diphosphotransferase, EC 2.7.6.1
   H(+) + AMP + 5-phosphoribosyl diphosphate <-> ATP + D-ribose 5-phosphate  (intracellular)
   Genes: BAS0049
   KEGG R01049

8. D-Ribose 1,5-phosphomutase, EC 5.4.2.2, 5.4.2.7
   alpha-D-ribose 1-phosphate(2-) <-> D-ribose 5-phosphate  (intracellular)
   Genes: BAS3997 or BAS4790
   KEGG R01057

9. ATP:D-ribose 5-phosphotransferase, EC 2.7.1.15
   H(+) + ADP + D-ribose 5-phosphate <-> ATP + beta-D-ribose  (intracellular)
   Genes: BAS0632
   KEGG R01051

10. D-ribose-5-phosphate aldose-ketose-isomerase, EC 5.3.1.20, 5.3.1.6
   D-ribulose 5-phosphate(2-) <-> D-ribose 5-phosphate  (intracellular)
   Genes: BAS2602 or BAS5167
   KEGG R01056

11. D-Ribulose-5-phosphate 3-epimerase, EC 5.1.3.1
   D-xylulose 5-phosphate(2-) <-> D-ribulose 5-phosphate(2-)  (intracellular)
   Genes: BAS3711
   KEGG R01529

12. 6-phospho-D-gluconate:NADP+ 2-oxidoreductase (decarboxylating), EC 1.1.1.-, 1.1.1.44
   CO(2) + D-ribulose 5-phosphate(2-) + NADPH <-> 6-phosphonatooxy-D-gluconate + NADP(+)  (intracellular)
   Genes: BAS0166 or BAS3180
   KEGG R01528

13. 6-Phospho-D-glucono-1,5-lactone lactonohydrolase, EC 3.1.1.31
   H2O + 6-O-phosphono-D-glucono-1,5-lactone <-> H(+) + 6-phosphonatooxy-D-gluconate  (intracellular)
   Genes: BAS3176
   KEGG R02035

14. ATP:D-Gluconate 6-phosphotransferase, EC 2.7.1.12
   H(+) + 6-phosphonatooxy-D-gluconate + ADP <-> ATP + D-gluconate  (intracellular)
   Genes: BAS0163 or BAS0164 or BAS3177
   KEGG R01737

15. D-gluconate:NADP+ 2-oxidoreductase, EC 1.1.1.215
   H(+) + 2-dehydro-D-gluconate + NADPH <-> D-gluconate + NADP(+)  (intracellular)
   Genes: BAS4773
   KEGG R01739

16. D-Gluconate:(acceptor) 2-oxidoreductase, EC 1.1.99.3
   H(+) + D-gluconate + FAD <-> H(+) + FADH2 + 2-dehydro-D-gluconate  (intracellular)
   Genes: BAS4773
   KEGG R01741

17. D-glucose-6-phosphate:NADP+ 1-oxidoreductase, EC 1.1.1.49
   H(+) + 6-O-phosphono-D-glucono-1,5-lactone + NADPH <-> NADP(+) + beta-D-glucose 6-phosphate(2-)  (intracellular)
   Genes: BAS3182
   KEGG R00835, R02736

18. alpha-D-Glucose 6-phosphate ketol-isomerase, EC 5.1.3.15, 5.3.1.9
   alpha-D-glucose 6-phosphate(2-) <-> beta-D-glucose 6-phosphate(2-)  (intracellular)
   Genes: BAS4767
   KEGG R02739

19. beta-D-Glucose:NADP+ 1-oxoreductase, EC 1.1.1.119, 1.1.1.47
   H(+) + D-glucono-1,5-lactone + NADPH <-> beta-D-glucose + NADP(+)  (intracellular)
   Genes: BAS4612
   KEGG R01521

20. beta-D-Glucose:NAD+ 1-oxoreductase, EC 1.1.1.118, 1.1.1.47
   H(+) + NADH(2-) + D-glucono-1,5-lactone <-> beta-D-glucose + NAD(+)  (intracellular)
   Genes: BAS4612
   KEGG R01520

21. beta-D-Glucose:oxygen 1-oxidoreductase, EC 1.1.3.4, 1.1.3.5
   beta-D-glucose + dioxygen <-> hydrogen peroxide + D-glucono-1,5-lactone  (intracellular)
   Genes: BAS4612
   KEGG R01522

22. D-Fructose 6-phosphate:D-glyceraldehyde-3-phosphate glycolaldehyde transferase, EC 2.2.1.1
   D-xylulose 5-phosphate(2-) + D-erythrose 4-phosphate(2-) <-> D-glyceraldehyde 3-phosphate + beta-D-fructofuranose 6-phosphate(2-)  (intracellular)
   Genes: BAS3181 or BAS3470
   KEGG R01067, R01830

23. sedoheptulose-7-phosphate:D-glyceraldehyde-3-phosphate glyceronetransferase, EC 2.2.1.2
   D-erythrose 4-phosphate(2-) + beta-D-fructofuranose 6-phosphate(2-) <-> sedoheptulose 7-phosphate(2-) + D-glyceraldehyde 3-phosphate  (intracellular)
   Genes: BAS0637 or BAS3179
   KEGG R01827, R08575

24. ATP:D-fructose-6-phosphate 1-phosphotransferase, EC 2.7.1.11
   H(+) + D-fructofuranose 1,6-bisphosphate(4-) + ADP <-> ATP + beta-D-fructofuranose 6-phosphate(2-)  (intracellular)
   Genes: BAS4493 or BAS4830 or BAS5182
   KEGG R00756, R04779

25. D-Fructose-1,6-bisphosphate 1-phosphohydrolase, EC 3.1.3.11
   H2O + D-fructofuranose 1,6-bisphosphate(4-) <-> beta-D-fructofuranose 6-phosphate(2-) + phosphate  (intracellular)
   Genes: BAS4830 or BAS5182 or BAS4493
   KEGG R00762, R04780

26. alpha-D-Glucose 6-phosphate ketol-isomerase, EC 5.3.1.9
   beta-D-fructofuranose 6-phosphate(2-) <-> alpha-D-glucose 6-phosphate(2-)  (intracellular)
   Genes: BAS4767
   KEGG R02740

27. ADP:D-fructose-6-phosphate 1-phosphotransferase, EC 2.7.1.146
   H(+) + AMP + D-fructofuranose 1,6-bisphosphate(4-) <-> ADP + beta-D-fructofuranose 6-phosphate(2-)  (intracellular)
   Genes: BAS4493 or BAS4830 or BAS5182
   KEGG R05805, R09084

28. ATP:2-dehydro-3-deoxy-D-gluconate 6-phosphotransferase, EC 2.7.1.45
   H(+) + 2-dehydro-3-deoxy-6-phosphonato-D-gluconate(3-) + ADP <-> ATP + 2-dehydro-3-deoxy-D-gluconate  (intracellular)
   Genes: BAS4737
   KEGG R01541